H. lacustris strain haep (asaldivar93/haematococcus_lacustris): G_Transport, chloroplast
Organism: an organism or community that the file does not name
86 reactions and 14 genes.

1. 1-Aminocyclopropane-1-carboxylate transport, chloroplast
   1-Aminocyclopropane-1-carboxylate [cytoplasm] ⇌ 1-Aminocyclopropane-1-carboxylate [chloroplast]

2. 2,3-Dihydroxy-3-methylbutanoate transport, chloroplast
   (R)-2,3-Dihydroxy-3-methylbutanoate [cytoplasm] ⇌ (R)-2,3-Dihydroxy-3-methylbutanoate [chloroplast]

3. 2,3-Dihydroxy-3-methylpentanoate transport, chloroplast
   (R)-2,3-Dihydroxy-3-methylpentanoate [cytoplasm] ⇌ (R)-2,3-Dihydroxy-3-methylpentanoate [chloroplast]

4. 2-Phosphoglycolate transport via passive diffusion, chloroplast
   2-Phosphoglycolate [chloroplast] ⇌ 2-Phosphoglycolate [cytoplasm]

5. 3-Carboxy-3-hydroxy-4-methylpentanoate transport, chloroplast
   3-Carboxy-3-hydroxy-4-methylpentanoate [cytoplasm] ⇌ 3-Carboxy-3-hydroxy-4-methylpentanoate [chloroplast]

6. 3-Methyl-2-oxobutanoate transport, chloroplast
   3-Methyl-2-oxobutanoate [cytoplasm] ⇌ 3-Methyl-2-oxobutanoate [chloroplast]

7. 5-Methylthioadenosine transport via diffusion, chloroplast
   5-Methylthioadenosine [cytoplasm] ⇌ 5-Methylthioadenosine [chloroplast]

8. Acetyl-CoA:CoA antiporter, chloroplast
   Acetyl-CoA [cytoplasm] + CoA [chloroplast] ⇌ Acetyl-CoA [chloroplast] + CoA [cytoplasm]
   Genes: KAL6757199.1

9. efflux pump for O-acetylserine, chloroplast
   O-Acetyl-L-serine [chloroplast] → O-Acetyl-L-serine [cytoplasm]
   Genes: KAL6752586.1

10. acetate transport, chloroplast
   Acetate [cytoplasm] ⇌ Acetate [chloroplast]

11. AIR transport, chloroplast
   5-amino-1-(5-phospho-D-ribosyl)imidazole [cytoplasm] ⇌ 5-amino-1-(5-phospho-D-ribosyl)imidazole [chloroplast] + H+ [chloroplast]

12. 2-oxoglutarate transport to chloroplast by sodium-ion symport
   2-Oxoglutarate [cytoplasm] + Sodium [cytoplasm] ⇌ 2-Oxoglutarate [chloroplast] + Sodium [chloroplast]
   Genes: KAL6754020.1 or KAL6748568.1

13. beta-alanine transport, chloroplast
   beta-Alanine [cytoplasm] ⇌ beta-Alanine [chloroplast]

14. S-Adenosylmethioninamine transport via diffusion, chloroplast
   S-Adenosylmethioninamine [cytoplasm] ⇌ S-Adenosylmethioninamine [chloroplast]

15. AMP transport, chloroplast
   AMP [cytoplasm] ⇌ AMP [chloroplast]

16. Aspartate:Na+ symporter, chloroplast
   L-Aspartate [cytoplasm] + Sodium [cytoplasm] ⇌ L-Aspartate [chloroplast] + Sodium [chloroplast]

17. aspartate semialdehyde transport, chloroplast
   L-Aspartate 4-semialdehyde [cytoplasm] ⇌ L-Aspartate 4-semialdehyde [chloroplast]

18. ADP/ATP transporter, chloroplast
   ADP [cytoplasm] + ATP [chloroplast] + 3 H+ [cytoplasm] → ADP [chloroplast] + ATP [cytoplasm] + 3 H+ [chloroplast]
   Genes: KAL6749914.1

19. CMP transport via diffusion, chloroplast
   CMP [cytoplasm] ⇌ CMP [chloroplast]
   Genes: KAL6749914.1

20. CO2 chloroplast transport
   CO2 [cytoplasm] → CO2 [chloroplast]
   Genes: KAL6749914.1

21. CoA transporter, chloroplast
   CoA [cytoplasm] ⇌ CoA [chloroplast]
   Genes: KAL6749914.1

22. CTP transport via diffusion, chloroplast
   CTP [cytoplasm] ⇌ CTP [chloroplast]
   Genes: KAL6749914.1

23. cysteine transport, chloroplast
   L-Cysteine [cytoplasm] ⇌ L-Cysteine [chloroplast]
   Genes: KAL6749914.1

24. Dihydroxyacetone phosphate transport via triose-phosphate translocator (from chloroplast)
   Dihydroxyacetone phosphate [cytoplasm] + Phosphate [chloroplast] ⇌ Dihydroxyacetone phosphate [chloroplast] + Phosphate [cytoplasm]
   Genes: KAL6749914.1

25. dimethylallyl-diphosphate transport
   Dimethylallyl diphosphate [chloroplast] ⇌ Dimethylallyl diphosphate [cytoplasm]
   Genes: KAL6749914.1

26. ethanol transport to chloroplast (diffusion)
   Ethanol [cytoplasm] ⇌ Ethanol [chloroplast]
   Genes: KAL6749914.1

27. Fructose-6-phosphate transport via hexose-phosphate translocator, chloroplast
   beta-D-Fructose 6-phosphate [chloroplast] + Phosphate [cytoplasm] → beta-D-Fructose 6-phosphate [cytoplasm] + Phosphate [chloroplast]
   Genes: KAL6749914.1

28. beta-fructose 6-phosphate transport, chloroplast
   beta-D-Fructose 6-phosphate [chloroplast] → beta-D-Fructose 6-phosphate [cytoplasm]
   Genes: KAL6749914.1

29. Fatty acid transport (16:0)
   Hexadecanoate (n-C16:0) [chloroplast] ⇌ Hexadecanoate (n-C16:0) [cytoplasm]
   Genes: KAL6749914.1

30. fatty acid transport (16:1(9Z))
   Hexadecenoate (16:1(9Z)) [chloroplast] ⇌ Hexadecenoate (16:1(9Z)) [cytoplasm]

31. fatty acid transport (18:0)
   octadecanoate (n-C18:0) [chloroplast] ⇌ octadecanoate (n-C18:0) [cytoplasm]

32. fatty acid transport (18:1(11Z))
   octadecenoate (18:1(11Z)) [chloroplast] ⇌ octadecenoate (18:1(11Z)) [cytoplasm]

33. fatty acid transport (18:1(9Z))
   octadecenoate (18:1(9Z)) [chloroplast] ⇌ octadecenoate (18:1(9Z)) [cytoplasm]

34. FADH2 transport, chloroplast
   FADH2 [cytoplasm] ⇌ FADH2 [chloroplast]

35. FAD transport by free diffusion, chloroplast
   FAD [cytoplasm] ⇌ FAD [chloroplast]

36. ferric iron transport (ABC-type), chloroplast, EC 3.6.3.30
   ATP [cytoplasm] + Fe3+ [cytoplasm] + H2O [cytoplasm] → ADP [cytoplasm] + Fe3+ [chloroplast] + H+ [cytoplasm] + Phosphate [cytoplasm]
   Genes: KAL6759081.1

37. farnesyl pyrophosphate transport
   trans,trans-Farnesyl diphosphate [chloroplast] ⇌ trans,trans-Farnesyl diphosphate [cytoplasm]

38. Vacuolar amino acid transporter (gln-L), chloroplast
   L-Glutamine [cytoplasm] + H+ [cytoplasm] ⇌ L-Glutamine [chloroplast] + H+ [chloroplast]

39. Glutamate:gamma-aminobutyrate antiporter, chloroplast irreversible
   4-Aminobutanoate [cytoplasm] + L-Glutamate [chloroplast] → 4-Aminobutanoate [chloroplast] + L-Glutamate [cytoplasm]

40. Glutamate:Na+ symporter, chloroplast
   L-Glutamate [chloroplast] + Sodium [chloroplast] → L-Glutamate [cytoplasm] + Sodium [cytoplasm]

41. Amino acid transporter (glu-L), chloroplast
   L-Glutamate [chloroplast] + H+ [chloroplast] → L-Glutamate [cytoplasm] + H+ [cytoplasm]

42. glycerol 3-phosphate transport (chloroplast)
   Glycerol 3-phosphate [chloroplast] → Glycerol 3-phosphate [cytoplasm]

43. glycolate transport, chloroplast
   Glycolate [cytoplasm] ⇌ Glycolate [chloroplast]
   Genes: KAL6759719.1

44. Neutral amino acid transporter (gly), chloroplast
   Glycine [cytoplasm] + Sodium [cytoplasm] ⇌ Glycine [chloroplast] + Sodium [chloroplast]

45. Amino acid transporter (gly), chloroplast
   Glycine [cytoplasm] + H+ [cytoplasm] ⇌ Glycine [chloroplast] + H+ [chloroplast]

46. geranyl pyrophosphate transport
   Geranyl diphosphate [chloroplast] ⇌ Geranyl diphosphate [cytoplasm]

47. H2O transport, chloroplast
   H2O [cytoplasm] ⇌ H2O [chloroplast]

48. hydrogen transport, chloroplast
   H2 [cytoplasm] ⇌ H2 [chloroplast]

49. hco3 transport, chloroplast
   H+ [cytoplasm] + Bicarbonate [cytoplasm] → H+ [chloroplast] + Bicarbonate [chloroplast]
   Genes: KAL6763066.1

50. homocysteine transport, chloropalst
   L-Homocysteine [cytoplasm] ⇌ L-Homocysteine [chloroplast]
   Genes: KAL6751503.1

51. Amino acid transporter (his-L), chloroplast
   H+ [cytoplasm] + L-Histidine [cytoplasm] ⇌ H+ [chloroplast] + L-Histidine [chloroplast]

52. Vacuolar amino acid transporter (ile-L), chloroplast
   H+ [cytoplasm] + L-Isoleucine [cytoplasm] ⇌ H+ [chloroplast] + L-Isoleucine [chloroplast]

53. IMP transport, chloroplast
   IMP [cytoplasm] ⇌ IMP [chloroplast]
   Genes: KAL6753469.1

54. Vacuolar amino acid transporter (leu-L), chloroplast
   H+ [cytoplasm] + L-Leucine [cytoplasm] ⇌ H+ [chloroplast] + L-Leucine [chloroplast]

55. linoleic acid transport, chloroplast
   linoleic acid (all cis C18:2) n-6 [cytoplasm] ⇌ linoleic acid (all cis C18:2) n-6 [chloroplast]

56. malate/glutamate antiport
   L-Glutamate [chloroplast] + L-Malate [cytoplasm] → L-Glutamate [cytoplasm] + L-Malate [chloroplast]

57. Divalent cation (Mg2+) transport system, chloroplast
   Magnesium [cytoplasm] ⇌ Magnesium [chloroplast]

58. nadh transport, chloroplast
   NADH [cytoplasm] ⇌ NADH [chloroplast]

59. NADPH transport
   NADPH [chloroplast] → NADPH [cytoplasm]
   Genes: KAL6751178.1

60. NADP transport  by facilitated diffusion, chloroplast
   NADP+ [cytoplasm] ⇌ NADP+ [chloroplast]
   Genes: KAL6751178.1

61. nad transport, chloroplast
   NAD+ [cytoplasm] → NAD+ [chloroplast]

62. nitrite transport, chloroplast
   Nitrite [cytoplasm] ⇌ Nitrite [chloroplast]
   Genes: KAL6758301.1

63. O2 transport (diffusion), chloroplast
   O2 [cytoplasm] ⇌ O2 [chloroplast]

64. protoheme transport (chloroplast)
   Protoheme [chloroplast] ⇌ Protoheme [cytoplasm]

65. palmitoyl-CoA transport (chloroplast)
   Palmitoyl-CoA (n-C16:0CoA) [cytoplasm] ⇌ Palmitoyl-CoA (n-C16:0CoA) [chloroplast]

66. propanoate transport, chloroplast
   Propionate (n-C3:0) [cytoplasm] ⇌ Propionate (n-C3:0) [chloroplast]

67. propanoyl-CoA transport, chloroplast
   Propanoyl-CoA [cytoplasm] ⇌ Propanoyl-CoA [chloroplast]

68. prephenate transport, chloroplast
   Prephenate [cytoplasm] ⇌ Prephenate [chloroplast]

69. PPI chloroplast transport
   H+ [chloroplast] + Diphosphate [chloroplast] → Diphosphate [cytoplasm]

70. putrecine:proton antiporter (reversible), chloroplast
   H+ [chloroplast] + Putrescine [cytoplasm] ⇌ H+ [cytoplasm] + Putrescine [chloroplast]
   Genes: KAL6750145.1

71. Ribose 5-phosphate exchange, chloroplast
   alpha-D-Ribose 5-phosphate [cytoplasm] ⇌ alpha-D-Ribose 5-phosphate [chloroplast]

72. Neutral amino acid transporter (ser-L), chloroplast
   Sodium [cytoplasm] + L-Serine [cytoplasm] ⇌ Sodium [chloroplast] + L-Serine [chloroplast]

73. Amino acid transporter (ser-L), chloroplast
   H+ [cytoplasm] + L-Serine [cytoplasm] ⇌ H+ [chloroplast] + L-Serine [chloroplast]

74. sulfite tranport, chloroplast
   HSO3 [cytoplasm] ⇌ HSO3 [chloroplast]

75. sulfolipid transport (18:1(11Z)/16:0)
   Sulfoquinovosyldiacylglycerol (1-(11Z)-octadecenoyl,2-hexadecanoyl, 18:1(11Z)/16:0) [chloroplast] ⇌ Sulfoquinovosyldiacylglycerol (1-(11Z)-octadecenoyl,2-hexadecanoyl, 18:1(11Z)/16:0) [cytoplasm]

76. sulfolipid transport (18:1(9Z)/16:0)
   Sulfoquinovosyldiacylglycerol (1-(9Z)-octadecenoyl,2-hexadecanoyl, 18:1(9Z)/16:0) [chloroplast] ⇌ Sulfoquinovosyldiacylglycerol (1-(9Z)-octadecenoyl,2-hexadecanoyl, 18:1(9Z)/16:0) [cytoplasm]

77. Neutral amino acid transporter (thr-L), chloroplast
   Sodium [cytoplasm] + L-Threonine [cytoplasm] ⇌ Sodium [chloroplast] + L-Threonine [chloroplast]

78. Amino acid transporter (thr-L), chloroplast
   H+ [cytoplasm] + L-Threonine [cytoplasm] ⇌ H+ [chloroplast] + L-Threonine [chloroplast]

79. Tryptophan permease, chloroplast
   H+ [cytoplasm] + L-Tryptophan [cytoplasm] ⇌ H+ [chloroplast] + L-Tryptophan [chloroplast]

80. Thiosulfate porter, chloroplast, EC 3.6.3.25
   ATP [cytoplasm] + H2O [cytoplasm] + Thiosulfate [cytoplasm] → ADP [cytoplasm] + H+ [cytoplasm] + Phosphate [cytoplasm] + Thiosulfate [chloroplast]
   Genes: KAL6763982.1

81. Tyrosine permease, chloroplast
   H+ [cytoplasm] + L-Tyrosine [cytoplasm] ⇌ H+ [chloroplast] + L-Tyrosine [chloroplast]

82. UDP-glucose antiporter, chloroplast
   UDP [chloroplast] + UDP-glucose [cytoplasm] ⇌ UDP [cytoplasm] + UDP-glucose [chloroplast]

83. UDP transport viafacilitated diffusion, chloroplast
   UDP [cytoplasm] ⇌ H+ [chloroplast] + UDP [chloroplast]

84. Amino acid transporter (val-L), chloroplast
   H+ [cytoplasm] + L-Valine [cytoplasm] ⇌ H+ [chloroplast] + L-Valine [chloroplast]

85. UDP-galactose:UMP antiporter, chloroplast
   UDP-galactose [cytoplasm] + UMP [chloroplast] ⇌ UDP-galactose [chloroplast] + UMP [cytoplasm]

86. UMP transport viafacilitated diffusion, chloroplast
   UMP [cytoplasm] ⇌ H+ [chloroplast] + UMP [chloroplast]

Genes: KAL6757199.1, KAL6752586.1, KAL6754020.1, KAL6748568.1, KAL6749914.1, KAL6759081.1, KAL6759719.1, KAL6763066.1, KAL6751503.1, KAL6753469.1, KAL6751178.1, KAL6758301.1, KAL6750145.1, KAL6763982.1